One subsystem of AGORA2 Helicobacter pylori NQ352, a genome-scale metabolic model of Helicobacter pylori NQ352, version 2.01: 10 reactions and 12 genes.
Reactions are grouped by the subsystem they have in other AGORA2 strains.

1. Phosphoacetylglucosamine Mutase, EC 5.4.2.3
   N-acetyl-D-glucosamine 6-phosphate(2-) <-> N-Acetyl-D-glucosamine 1-phosphate  (cytoplasm)
   Genes: HPNQ352_RS04825 or WP_001172217.1
   MetaNetX MNXR95250

2. UDP-N-Acetylglucosamine Diphosphorylase, EC 2.7.7.23
   N-Acetyl-D-glucosamine 1-phosphate + proton + UTP -> Diphosphate + UDP-N-acetyl-alpha-D-glucosamine(2-)  (cytoplasm)
   Genes: HPNQ352_RS01805 and HPNQ352_RS01805
   MetaNetX MNXR105033

3. UDP-N-Acetylglucosamine 4-Epimerase, EC 5.1.3.7
   UDP-N-acetyl-alpha-D-glucosamine(2-) <-> UDP-N-acetyl-D-galactosamine(2-)  (cytoplasm)
   Genes: HPNQ352_RS00645 or WP_001196130.1
   MetaNetX MNXR55978

4. UDP-N-acetylglucosamine acyltransferase, EC 2.3.1.129
   (R)-3-Hydroxytetradecanoyl-[acyl-carrier protein] + UDP-N-acetyl-alpha-D-glucosamine(2-) <-> acyl carrier protein + UDP-3-O-(3-hydroxytetradecanoyl)-N-acetylglucosamine  (cytoplasm)
   Genes: HPNQ352_RS03225 or WP_000034129.1
   MetaNetX MNXR38095

5. UDP-N-acetylglucosamine 1-carboxyvinyltransferase (EC 2.5.1.7)
   Phosphoenolpyruvate + UDP-N-acetyl-alpha-D-glucosamine(2-) <-> hydrogenphosphate + UDP-N-acetyl-3-O-(1-carboxyvinyl)-D-glucosamine  (cytoplasm)
   Genes: WP_000346519.1 or HPNQ352_RS01905
   MetaNetX MNXR55980

6. N-Acetylneuraminate 9-Phosphate Pyruvate-Lyase (Pyruvate-Phosphorylating), EC 2.5.1.57
   N-acetyl-D-mannosamine 6-phosphate(2-) + Water + Phosphoenolpyruvate -> N-Acetylneuraminate 9-phosphate + hydrogenphosphate  (cytoplasm)
   Genes: WP_000655104.1
   MetaNetX MNXR95288

7. N-acetylneuraminate synthase, EC 2.5.1.56, 4.1.3.19
   N-acetyl-D-mannosamine + Water + Phosphoenolpyruvate -> N-acetylneuraminate + hydrogenphosphate  (cytoplasm)
   Genes: WP_000655104.1
   MetaNetX MNXR26433

8. CMP Sialic Acid Synthase, EC 2.7.7.43
   N-acetylneuraminate + CTP -> CMP-N-acetyl-beta-neuraminate(2-) + Diphosphate  (cytoplasm)
   Genes: HPNQ352_RS07525
   MetaNetX MNXR68555

9. UDPglucosamine 4-epimerase
   UDP-glucosamine <-> UDP-galactosamine  (cytoplasm)
   Genes: WP_001196130.1 or HPNQ352_RS00645

10. Glutamine-Fructose-6-Phosphate Transaminase, EC 2.6.1.16
   D-Fructose 6-phosphate + L-glutamine -> D-Glucosamine 6-phosphate + L-glutamate  (cytoplasm)
   Genes: HPNQ352_RS00765
   MetaNetX MNXR100107

Subsystem: Aminosugar metabolism